One subsystem of Path2Models BMID000000142386, a genome-scale metabolic model of Serratia sp. AS13: 25 reactions and 46 genes.
The model assigns no subsystems; reactions are grouped by the KEGG pathway of their KEGG reaction, so a group may be only a fragment of its pathway. Arrows are two-way because the pipeline did not curate directions.

1. oxalosuccinate carboxy-lyase (2-oxoglutarate-forming), EC 1.1.1.41, 1.1.1.42, 4.1.1.-
   H(+) + oxalatosuccinate(3-) <-> CO(2) + 2-oxoglutarate  (intracellular)
   Genes: SerAS13_1977

2. R00621, EC 1.2.4.2
   2 H(+) + 2-oxoglutarate + Thiamine diphosphate <-> CO(2) + 3-Carboxy-1-hydroxypropyl-ThPP  (intracellular)
   Genes: SerAS13_1239 or SerAS13_1240 or SerAS13_3303 or SerAS13_4213 or SerAS13_4872

3. R03316, EC 1.2.4.2
   [Dihydrolipoyllysine-residue succinyltransferase] S-succinyldihydrolipoyllysine + Thiamine diphosphate <-> 3-Carboxy-1-hydroxypropyl-ThPP + Enzyme N6-(lipoyl)lysine  (intracellular)
   Genes: SerAS13_1239 or SerAS13_1240 or SerAS13_3303 or SerAS13_4213 or SerAS13_4872

4. R03270, EC 1.2.4.1
   H(+) + [Dihydrolipoyllysine-residue acetyltransferase] S-acetyldihydrolipoyllysine + Thiamine diphosphate <-> 2-Hydroxyethyl-ThPP + Enzyme N6-(lipoyl)lysine  (intracellular)
   Genes: SerAS13_2420 or SerAS13_3305 or SerAS13_3306 or SerAS13_4215 or SerAS13_2419 or SerAS13_3303 or SerAS13_3304 or SerAS13_4213 or SerAS13_4214 or SerAS13_4872

5. pyruvate:thiamin diphosphate acetaldehydetransferase (decarboxylating), EC 1.2.4.1, 2.2.1.6, 4.1.1.1
   H(+) + H(+) + pyruvate + Thiamine diphosphate <-> CO(2) + 2-Hydroxyethyl-ThPP  (intracellular)
   Genes: SerAS13_2420 or SerAS13_3305 or SerAS13_3306 or SerAS13_4215 or SerAS13_0667 or SerAS13_0668 or SerAS13_0682 or SerAS13_0683 or SerAS13_3493 or SerAS13_3627 or SerAS13_4163 or SerAS13_4853 or SerAS13_4854 or SerAS13_2419 or SerAS13_3303 or SerAS13_3304 or SerAS13_4213 or SerAS13_4214 or SerAS13_4872

6. ATP:oxaloacetate carboxy-lyase (transphosphorylating;phosphoenolpyruvate-forming), EC 4.1.1.49
   CO(2) + ADP + phosphoenolpyruvate <-> ATP + oxaloacetate  (intracellular)
   Genes: SerAS13_2040 or SerAS13_4710 or SerAS13_4878

7. acetyl-CoA:oxaloacetate C-acetyltransferase (thioester-hydrolysing), EC 2.3.3.1, 2.3.3.3, 4.1.3.7
   H2O + acetyl-CoA(4-) + oxaloacetate <-> H(+) + CoA + citrate  (intracellular)
   Genes: SerAS13_1234 or SerAS13_3295 or SerAS13_3296 or SerAS13_3297

8. citrate hydro-lyase (cis-aconitate-forming), EC 4.2.1.3, 4.2.1.4
   H2O + cis-aconitate(3-) <-> citrate  (intracellular)
   Genes: SerAS13_2651 or SerAS13_4212

9. acetyl-CoA:oxaloacetate C-acetyltransferase [(pro-S)-carboxymethyl-forming, ADP-phosphorylating], EC 2.3.3.8, 4.1.3.6
   CoA + citrate + ATP <-> acetyl-CoA(4-) + oxaloacetate + ADP + phosphate  (intracellular)
   Genes: SerAS13_1234 or SerAS13_3295 or SerAS13_3296 or SerAS13_3297

10. acetyl-CoA:enzyme N6-(dihydrolipoyl)lysine S-acetyltransferase, EC 2.3.1.12
   dihydrolipoylprotein + acetyl-CoA(4-) <-> CoA + [Dihydrolipoyllysine-residue acetyltransferase] S-acetyldihydrolipoyllysine  (intracellular)
   Genes: SerAS13_2419 or SerAS13_3304 or SerAS13_4214 or SerAS13_2420 or SerAS13_3303 or SerAS13_3305 or SerAS13_3306 or SerAS13_4213 or SerAS13_4215 or SerAS13_4872

11. pyruvate:ferredoxin 2-oxidoreductase (CoA-acetylating), EC 1.2.7.-, 1.2.7.1
   H(+) + CO(2) + reduced ferredoxin + acetyl-CoA(4-) <-> CoA + oxidized ferredoxin + pyruvate  (intracellular)
   Genes: SerAS13_1674 or SerAS13_2419 or SerAS13_2420 or SerAS13_3303 or SerAS13_3304 or SerAS13_3305 or SerAS13_3306 or SerAS13_4213 or SerAS13_4214 or SerAS13_4215 or SerAS13_4872 or SerAS13_2601

12. 2-oxoglutarate:ferredoxin oxidoreductase (decarboxylating), EC 1.2.7.3
   2 H(+) + CO(2) + 2 reduced ferredoxin + succinyl-CoA(5-) <-> CoA + 2 oxidized ferredoxin + 2-oxoglutarate  (intracellular)
   Genes: SerAS13_1239 or SerAS13_1240 or SerAS13_3303 or SerAS13_4213 or SerAS13_4872

13. Isocitrate:NAD+ oxidoreductase (decarboxylating), EC 1.1.1.286, 1.1.1.41
   NAD(+) + isocitrate(3-) <-> NADH(2-) + CO(2) + 2-oxoglutarate  (intracellular)
   Genes: SerAS13_1977

14. GTP:oxaloacetate carboxy-lyase (adding GTP;phosphoenolpyruvate-forming), EC 4.1.1.32
   H(+) + oxaloacetate + GTP <-> CO(2) + GDP(2-) + phosphoenolpyruvate  (intracellular)
   Genes: SerAS13_2040 or SerAS13_4710 or SerAS13_4878

15. ITP:oxaloacetate carboxy-lyase (adding ITP; phosphoenolpyruvate-forming), EC 4.1.1.32, 4.1.1.49
   H(+) + CO(2) + phosphoenolpyruvate + IDP <-> ITP(3-) + oxaloacetate  (intracellular)
   Genes: SerAS13_2040 or SerAS13_4710 or SerAS13_4878

16. Succinate:CoA ligase (IDP-forming), EC 6.2.1.4
   H(+) + phosphate + IDP + succinyl-CoA(5-) <-> CoA + succinate(2-) + ITP(3-)  (intracellular)
   Genes: SerAS13_1241 or SerAS13_1242

17. Succinate:CoA ligase (ADP-forming), EC 6.2.1.4, 6.2.1.5
   ADP + phosphate + succinyl-CoA(5-) <-> CoA + succinate(2-) + ATP  (intracellular)
   Genes: SerAS13_1241 or SerAS13_1242

18. Succinate:CoA ligase (GDP-forming), EC 6.2.1.4
   H(+) + CoA + succinate(2-) + GTP <-> GDP(2-) + phosphate + succinyl-CoA(5-)  (intracellular)
   Genes: SerAS13_1241 or SerAS13_1242

19. succinyl-CoA:enzyme N6-(dihydrolipoyl)lysine S-succinyltransferase, EC 2.3.1.61
   dihydrolipoylprotein + succinyl-CoA(5-) <-> CoA + [Dihydrolipoyllysine-residue succinyltransferase] S-succinyldihydrolipoyllysine  (intracellular)
   Genes: SerAS13_1240 or SerAS13_1239 or SerAS13_3303 or SerAS13_4213 or SerAS13_4872

20. Succinate:ubiquinone oxidoreductase, EC 1.3.5.1
   succinate(2-) + Ubiquinone <-> Ubiquinol + fumarate(2-)  (intracellular)
   Genes: SerAS13_0355 or SerAS13_0356 or SerAS13_0357 or SerAS13_0358 or SerAS13_1235 or SerAS13_1236 or SerAS13_1237 or SerAS13_1238

21. (S)-malate hydro-lyase (fumarate-forming), EC 4.2.1.2
   H2O + fumarate(2-) <-> (S)-malate  (intracellular)
   Genes: SerAS13_2227 or SerAS13_4226

22. (S)-malate:NAD+ oxidoreductase, EC 1.1.1.299, 1.1.1.37, 1.1.1.38
   H(+) + NADH(2-) + oxaloacetate <-> NAD(+) + (S)-malate  (intracellular)
   Genes: SerAS13_0409

23. enzyme N6-(dihydrolipoyl)lysine:NAD+ oxidoreductase, EC 1.8.1.4
   H(+) + NADH(2-) + Enzyme N6-(lipoyl)lysine <-> dihydrolipoylprotein + NAD(+)  (intracellular)
   Genes: SerAS13_3303 or SerAS13_4213 or SerAS13_4872 or SerAS13_1239 or SerAS13_1240 or SerAS13_2419 or SerAS13_2420 or SerAS13_3304 or SerAS13_3305 or SerAS13_3306 or SerAS13_4214 or SerAS13_4215

24. Isocitrate:NADP+ oxidoreductase, EC 1.1.1.42
   H(+) + oxalatosuccinate(3-) + NADPH <-> NADP(+) + isocitrate(3-)  (intracellular)
   Genes: SerAS13_1977

25. isocitrate hydro-lyase (cis-aconitate-forming), EC 4.2.1.3
   H2O + cis-aconitate(3-) <-> isocitrate(3-)  (intracellular)
   Genes: SerAS13_2651 or SerAS13_4212

Genes: SerAS13_2420, SerAS13_3305, SerAS13_3306, SerAS13_4215, SerAS13_0667, SerAS13_0668, SerAS13_0682, SerAS13_0683, SerAS13_3493, SerAS13_3627, SerAS13_4163, SerAS13_4853, SerAS13_4854, SerAS13_2419, SerAS13_3303, SerAS13_3304, SerAS13_4213, SerAS13_4214, SerAS13_4872, SerAS13_1239, SerAS13_1240, SerAS13_2040, SerAS13_4710, SerAS13_4878, SerAS13_1241, SerAS13_1242, SerAS13_1977, SerAS13_2227, SerAS13_4226, SerAS13_2651, SerAS13_4212, SerAS13_1234, SerAS13_3295, SerAS13_3296, SerAS13_3297, SerAS13_0409, SerAS13_1674, SerAS13_2601, SerAS13_0355, SerAS13_0356, SerAS13_0357, SerAS13_0358, SerAS13_1235, SerAS13_1236, SerAS13_1237, SerAS13_1238

Subsystem: Citrate cycle (TCA cycle)